Organism: Bos taurus
Category: Metabolic
Propagated by homology from PW026078

Description:
A triglyceride (TG, triacylglycerol, TAG, or triacylglyceride) is an ester derived from glycerol and three fatty acids. Triglycerides are the main constituents of body fat in humans and other animals, as well as vegetable fat. They are also present in the blood to enable the bidirectional transference of adipose fat and blood glucose from the liver, and are a major component of human skin oils. (Wikipedia) De novo biosynthesis of triglycerides is also known as the phosphatidic acid pathway, and it is mainly associated with the liver and adipose tissue. All membrane-localized enzymes are coloured dark green in the image. First, dihydroxyacetone phosphate (or glycerone phosphate) from glycolysis is used by the cytosolic enzyme glycerol-3-phosphate dehydrogenase [NAD(+)] to synthesize sn-glycerol 3-phosphate. Second, the mitochondrial outer membrane enzyme glycerol-3-phosphate acyltransferase esterifies an acyl-group to the sn-1 position of sn-glycerol 3-phosphate to form 1-acyl-sn-glycerol 3-phosphate (lysophosphatidic acid or LPA). The next three steps are localized to the endoplasmic reticulum membrane. The enzyme 1-acyl-sn-glycerol-3-phosphate acyltransferase converts LPA into phosphatidic acid (1,2-diacyl-sn-glycerol 3-phosphate) by esterifying an acyl-group to the sn-2 position of the glycerol backbone. Next, magnesium-dependent phosphatidate phosphatase catalyzes the conversion of phosphatidic acid into diacylglycerol. Last, the enzyme diacylglycerol O-acyltransferase synthesizes triacylglycerol from diacylglycerol and a fatty acyl-CoA.

Reactions among these elements:
1. Dihydroxyacetone phosphate + NADH => Glycerol 3-phosphate + NAD; catalyst: Glycerol-3-phosphate dehydrogenase [NAD(+)], cytoplasmic (GPD1)
2. Docosadienoyl-CoA + Glycerol 3-phosphate => Coenzyme A + LysoPA(22:2(13Z,16Z)/0:0); catalyst: Glycerol-3-phosphate acyltransferase (GNPAT)
3. LysoPA(22:2(13Z,16Z)/0:0) + Clupanodonoyl-CoA => Coenzyme A + PA(22:2(13Z,16Z)/22:5(7Z,10Z,13Z,16Z,19Z)); catalyst: 1-Acyl-sn-glycerol-3-phosphate acyltransferase (AGPAT1)
4. PA(22:2(13Z,16Z)/22:5(7Z,10Z,13Z,16Z,19Z)) + Water => DG(22:2(13Z,16Z)/22:5(7Z,10Z,13Z,16Z,19Z)/0:0) + Phosphate; catalyst: Phosphatidate phosphatase
5. DG(22:2(13Z,16Z)/22:5(7Z,10Z,13Z,16Z,19Z)/0:0) + Osbondoyl-CoA => TG(22:2(13Z,16Z)/22:5(7Z,10Z,13Z,16Z,19Z)/22:5(4Z,7Z,10Z,13Z,16Z)) + Coenzyme A; catalyst: Diacylglycerol O-acyltransferase

Proteins:
Glycerol-3-phosphate dehydrogenase [NAD(+)], cytoplasmic (GPD1, Q5EA88)

Metabolites:
Clupanodonoyl-CoA; Coenzyme A; DG(22:2(13Z,16Z)/22:5(7Z,10Z,13Z,16Z,19Z)/0:0); Dihydroxyacetone phosphate; Docosadienoyl-CoA; Glycerol 3-phosphate; Hydrogen Ion; LysoPA(22:2(13Z,16Z)/0:0); NAD; NADH; Osbondoyl-CoA; PA(22:2(13Z,16Z)/22:5(7Z,10Z,13Z,16Z,19Z)); Phosphate; TG(22:2(13Z,16Z)/22:5(7Z,10Z,13Z,16Z,19Z)/22:5(4Z,7Z,10Z,13Z,16Z)); Water

Pathway: De Novo Triacylglycerol Biosynthesis TG(22:2(13Z,16Z)/22:5(7Z,10Z,13Z,16Z,19Z)/22:5(4Z,7Z,10Z,13Z,16Z)) (PW159114)